Organism: Mus musculus
Category: Metabolic

## Description
A triglyceride (TG, triacylglycerol, TAG, or triacylglyceride) is an ester derived from glycerol and three fatty acids. Triglycerides are the main constituents of body fat in humans and other animals, as well as vegetable fat. They are also present in the blood to enable the bidirectional transference of adipose fat and blood glucose from the liver, and are a major component of human skin oils (Wikipedia). De novo biosynthesis of triglycerides is also known as the phosphatidic acid pathway, and it is mainly associated with the liver and adipose tissue. All membrane-localized enzymes are coloured dark green in the image. First, dihydroxyacetone phosphate (or glycerone phosphate) from glycolysis is used by the cytosolic enzyme glycerol-3-phosphate dehydrogenase [NAD(+)] to synthesize sn-glycerol 3-phosphate. Second, the mitochondrial outer membrane enzyme glycerol-3-phosphate acyltransferase esterifies an acyl-group to the sn-1 position of sn-glycerol 3-phosphate to form 1-acyl-sn-glycerol 3-phosphate (lysophosphatidic acid or LPA). The next three steps are localized to the endoplasmic reticulum membrane. The enzyme 1-acyl-sn-glycerol-3-phosphate acyltransferase converts LPA into phosphatidic acid (1,2-diacyl-sn-glycerol 3-phosphate) by esterifying an acyl-group to the sn-2 position of the glycerol backbone. Next, magnesium-dependent phosphatidate phosphatase catalyzes the conversion of phosphatidic acid into diacylglycerol. Last, the enzyme diacylglycerol O-acyltransferase synthesizes triacylglycerol from diacylglycerol and a fatty acyl-CoA.

## Proteins
Diacylglycerol O-acyltransferase 1 (Dgat1, Q9Z2A7); Glycerol-3-phosphate acyltransferase 1, mitochondrial (Gpam, Q61586); Phosphatidate phosphatase LPIN1 (Lpin1, Q91ZP3); 1-acyl-sn-glycerol-3-phosphate acyltransferase beta (Agpat2, Q8K3K7); Glycerol-3-phosphate dehydrogenase [NAD(+)], cytoplasmic (Gpd1, P13707)

## Metabolites
Anteisopentadecanoyl-CoA; Coenzyme A; DG(22:0/18:0/0:0); Dihydroxyacetone phosphate; Docosanoyl-CoA; Glycerol 3-phosphate; Hydrogen Ion; LPA(22:0/0:0); NAD; NADH; PA(22:0/18:0); Phosphate; Stearoyl-CoA; TG(22:0/18:0/a-15:0); Water

## Reactions
1. NADH + Dihydroxyacetone phosphate + Hydrogen Ion => NAD + Glycerol 3-phosphate; catalyst: Glycerol-3-phosphate dehydrogenase [NAD(+)], cytoplasmic (Gpd1)
2. Docosanoyl-CoA + Glycerol 3-phosphate => Coenzyme A + LPA(22:0/0:0); catalyst: Glycerol-3-phosphate acyltransferase 1, mitochondrial (Gpam)
3. Transport: LPA(22:0/0:0) [Mitochondrial Outer Membrane] => LPA(22:0/0:0) [Endoplasmic Reticulum Membrane]
4. Stearoyl-CoA + LPA(22:0/0:0) => Coenzyme A + PA(22:0/18:0); catalyst: 1-acyl-sn-glycerol-3-phosphate acyltransferase beta (Agpat2)
5. Water + PA(22:0/18:0) => DG(22:0/18:0/0:0) + Phosphate; catalyst: Phosphatidate phosphatase LPIN1 (Lpin1)
6. Anteisopentadecanoyl-CoA + DG(22:0/18:0/0:0) => Coenzyme A + TG(22:0/18:0/a-15:0); catalyst: Diacylglycerol O-acyltransferase 1 (Dgat1)

## Linked pathways
Glycolysis via Dihydroxyacetone phosphate

Pathway: De Novo Triacylglycerol Biosynthesis TG(22:0/18:0/a-15:0) (SMP0102551, PW103591)